AGORA2 Escherichia coli O111 H8 str CFSAN001632: Pentose and glucuronate interconversions
Organism: Escherichia coli O111 H8 str CFSAN001632
16 reactions and 17 genes.

1. arabinose-5-phosphate isomerase (A5PISO), EC 5.3.1.13
   D-ribulose 5-phosphate(2-) <=> D-Arabinose 5-phosphate  (cytosol)
   Genes: CFSAN001632_RS25585 or CFSAN001632_RS07055

2. altronate hydrolase (ALTRH), EC 4.2.1.7
   D-Altronate => 2-Dehydro-3-deoxy-D-gluconate + H2O  (cytosol)
   Genes: CFSAN001632_RS15955

3. 2-dehydro-3-deoxygluconokinase (DDGLK), EC 2.7.1.178, 2.7.1.45
   2-Dehydro-3-deoxy-D-gluconate + ATP => 2-Dehydro-3-deoxy-D-gluconate 6-phosphate + ADP + H+  (cytosol)
   Genes: CFSAN001632_RS15925

4. L-arabinose isomerase (ARAI), EC 5.3.1.4
   L-arabinose <=> L-Ribulose  (cytosol)
   Genes: CFSAN001632_RS00790

5. glucuronate isomerase (D-glucuronate) (GUI1), EC 5.3.1.12
   D-glucuronate <=> D-Fructuronate  (cytosol)
   Genes: CFSAN001632_RS15950

6. Mannonate oxidoreductase (MANAO), EC 1.1.1.57
   D-Mannonate + NAD+ <=> D-Fructuronate + H+ + NADH  (cytosol)
   Genes: CFSAN001632_RS20990 or CFSAN001632_RS22625

7. glucuronate isomerase (D-galacturonate) (GUI2), EC 5.3.1.12
   D-Galacturonate <=> D-Tagaturonate  (cytosol)
   Genes: CFSAN001632_RS15950

8. tagaturonate reductase (TAGURr), EC 1.1.1.58
   D-Altronate + NAD+ <=> H+ + NADH + D-Tagaturonate  (cytosol)
   Genes: CFSAN001632_RS21130

9. 3-keto-L-gulonate 6-phosphate decarboxylase (KG6PDC), EC 4.1.1.85
   3-keto-L-gulonate-6-phosphate + H+ => CO2 + L-Xylulose 5-phosphate  (cytosol)
   Genes: CFSAN001632_RS13625

10. L-ribulose-5-phosphate 3-epimerase (RB5PE), EC 5.1.3.22, 5.-.-.-
   L-Ribulose 5-phosphate <=> L-Xylulose 5-phosphate  (cytosol)
   Genes: 1232154.3.1695_38.peg or 1232154.3.2563_37.peg

11. D-mannonate hydrolyase (MNNH), EC 4.2.1.8
   D-Mannonate => 2-Dehydro-3-deoxy-D-gluconate + H2O  (cytosol)
   Genes: CFSAN001632_RS22620

12. L-ribulose-phosphate 4-epimerase (RBP4E), EC 5.1.3.4
   L-Ribulose 5-phosphate <=> D-xylulose 5-phosphate(2-)  (cytosol)
   Genes: CFSAN001632_RS00795

13. Rhamnulokinase (RMK2), EC 2.7.1.5
   ATP + L-xylulose <=> ADP + H+ + L-Xylulose 1-phosphate  (cytosol)
   Genes: CFSAN001632_RS05190

14. xylose isomerase (XYLI1), EC 5.3.1.5
   aldehydo-D-xylose <=> D-xylulose  (cytosol)
   Genes: CFSAN001632_RS12075

15. 3-Dehydro-L-gulonate:NAD+ 2-oxidoreductase (3DGUR), EC 1.1.1.130
   3-dehydro-L-gulonate + NADP+ <=> (4R,5S)-4,5,6-trihydroxy-2,3-dioxohexanoate + H+ + NADPH  (cytosol)
   Genes: CFSAN001632_RS12020

16. 2,3 dioxo-L-gulonate reductase (DOGULNR), EC 1.1.1.-
   (4R,5S)-4,5,6-trihydroxy-2,3-dioxohexanoate + H+ + NADH => 3-dehydro-L-gulonate + NAD+  (cytosol)
   Genes: CFSAN001632_RS12020